AGORA2 Escherichia coli 8 0416: Bile acid metabolism
Organism: Escherichia coli 8 0416
6 reactions and 2 genes.

1. 7-alpha-hydroxysteroid dehydrogenase (7AHSDH)
   Cholate + Nicotinamide adenine dinucleotide <-> 3alpha,12alpha-Dihydroxy-7-oxo-5beta-cholanate + proton + Nicotinamide adenine dinucleotide - reduced  (cytosol)

2. 7-alpha hydroxysteroid dehydrogenase, NAD+ dependent, cholate specific, periplasmatic (7AHSDHepp)
   Cholate [periplasm] + Nicotinamide adenine dinucleotide [cytosol] <-> 3alpha,12alpha-Dihydroxy-7-oxo-5beta-cholanate [periplasm] + proton [cytosol] + Nicotinamide adenine dinucleotide - reduced [cytosol]

3. 7-alpha hydroxysteroid dehydrogenase, NAD+ dependent, chenodeoxycholate specific, periplasmatic (CDCA7aHSDHepp)
   chenodeoxycholate [periplasm] + Nicotinamide adenine dinucleotide [cytosol] <-> 7-Dehydrochenodeoxycholate [periplasm] + proton [cytosol] + Nicotinamide adenine dinucleotide - reduced [cytosol]

4. Glycodeoxycholate hydrolysis by bile salt hydrolase (EC 3.5.1.24), periplasmatic (GDCABSHepp)
   Glycodeoxycholic Acid + Water -> deoxycholic acid + Glycine + proton  (periplasm)

5. rxn03289 (HC01459OR)
   3alpha,7alpha,12alpha,24-Tetrahydroxy-5beta-cholestanoyl-CoA + Nicotinamide adenine dinucleotide <-> 3alpha,7alpha,12alpha-trihydroxy-24-oxo-5beta-cholestan-26-oyl-CoA(4-) + proton + Nicotinamide adenine dinucleotide - reduced  (cytosol)
   Genes: BF06_RS03730 or BF06_RS11555

6. Taurodeoxycholate hydrolysis by bile salt hydrolase (EC 3.5.1.24), periplasmatic (TDCABSHepp)
   Water + Taurodeoxycholic acid -> deoxycholic acid + Taurine  (periplasm)